Nitrogen cycle - Corynebacterium occultum
KEGG pathway cok01310
Organism: Corynebacterium occultum (Prokaryotes > Bacteria > Actinomycetota > Corynebacterium)
Derived from the reference map by orthology, which does not show that the pathway is active here.
Class: Pathway map

This map is essentially the same as map00910 Nitrogen metabolism, but an emphasis here is how chemical compounds are transformed as a biogeochemical cycle and how different microorganisms are involved in specific transformation processes represented by KEGG module M numbers. They include: nitrogen fixation of converting atmospheric nitrogen to ammonia by diazotrophs, such as Rhizobium and Klebsiella, nitrification or oxidation of ammonia to nitrite and nitrate by denitrifying bacteria, such as Nitrosospira, denitrification or reduction of nitrate ultimately to molecular nitrogen by denitrifying bacteria, such as Pseudomonas, dissimilatory nitrate reduction from nitrate to ammonia by many bacteria including Enterobacteria, and annamox or anaerobic ammonium oxidation for conversion of nitrite and ammonium ion directly to molecular nitrogen by certain Planctomycetota. In the nitrogen cycle, eukaryotes are involved only in the energy-consuming assimilatory nitrate reduction. More details of organism groups responsible for each transformation step can be viewed from Taxonomy mapping.

Dissimilatory nitrate reduction, nitrate => ammonia (module M00530, partly present):
(1) Nitrate => Nitrite. Nitrite + Acceptor + H2O <=> Nitrate + Reduced acceptor (R00798, EC 1.7.99.-). Catalysed by nitrate reductase / nitrite oxidoreductase, alpha subunit: narG (COCCU_05660); nitrate reductase / nitrite oxidoreductase, beta subunit: narH (COCCU_05655); nitrate reductase gamma subunit: narX1 (COCCU_05645). Alternatively: Nitrate + Hydroquinone <=> Nitrite + Quinone + H2O (R09497, EC 1.7.5.1). Catalysed by nitrate reductase / nitrite oxidoreductase, alpha subunit: narG; nitrate reductase / nitrite oxidoreductase, beta subunit: narH; nitrate reductase gamma subunit: narX1.
(2) Nitrite => Ammonia. Reaction R00787 or R05712. No gene is listed for this step.
